reduced_model_S24 (LewisLabUCSD/iCHO3K): FATTY ACID METABOLISM (part 3 of 7)
Organism: an organism or community that the file does not name
1300 reactions and 129 genes.

- H+ + NADPH + 3-oxohexacosyl coenzyme a → NADP+ + 3-hydroxyhexacosanoyl coenzyme a in the cytosol. Very-Long-Chain 3-Oxoacyl Coenzyme A Reductase, encoded by Hsd17b12.
- 3-hydroxyhexacosanoyl coenzyme a → h2o + (2e)-hexacosenoyl coenzyme a in the cytosol. Very-Long-Chain (3R)-3-Hydroxyacyl Coenzyme A Dehydratase, encoded by Hacd3 or Higd2a or Hacd1 or Hacd4 or Hacd2.
- H+ + NADPH + (2e)-hexacosenoyl coenzyme a → NADP+ + hexacosanoyl coa n c260coa c47h82n7o17p3s in the cytosol. Very-Long-Chain Enoyl Coenzyme A Reductase, encoded by Tecr or Tecrl.
- atp c10h12n5o13p3 + CoA + Hexacosanoic acid ⇌ amp c10h12n5o7p + diphosphate + hexacosanoyl coa n c260coa c47h82n7o17p3s in the cytosol. fatty-acid--CoA ligase (n-C26:0), encoded by Slc27a5.
- l-carnitine + hexacosanoyl coa n c260coa c47h82n7o17p3s ⇌ CoA + hexacosanoyl carnitine in the cytosol. carnitine O-palmitoyltransferase, encoded by Cpt1c or Cpt1b or Cpt1a.
- hexacosanoyl carnitine [cytosol] → hexacosanoyl carnitine [mitochondrion]. transport into the mitochondria (carnitine), encoded by Slc25a20.
- CoA + hexacosanoyl carnitine → l-carnitine + hexacosanoyl-coa (n-c26:0coa) in the mitochondrion. carnitine transferase, encoded by Cpt2.
- h2o + hexacosanoyl coa n c260coa c47h82n7o17p3s → H+ + CoA + Hexacosanoic acid in the cytosol. Palmitoyl Coenzyme A Hydrolase, encoded by LOC100753222 or LOC100753824 or Acot7 or Baat or LOC100756541 or Them5 or Them4 or LOC100772859 or LOC100773433 or LOC118238884.
- l-carnitine + Lignoceroyl coenzyme A ⇌ CoA + Tetracosanoyl-carnitine in the cytosol. carnitine O-palmitoyltransferase, encoded by Cpt1c or Cpt1b or Cpt1a.
- Tetracosanoyl-carnitine [cytosol] → Tetracosanoyl-carnitine [mitochondrion]. transport into the mitochondria (carnitine), encoded by Slc25a20.
- CoA + Tetracosanoyl-carnitine → l-carnitine + Lignoceroyl coenzyme A in the mitochondrion. transport into the mitochondria (carnitine), encoded by Cpt2.
- h2o + Lignoceroyl coenzyme A ⇌ CoA + H+ + lignocerate; tetracosanoic acid in the mitochondrion. RE0579, encoded by LOC100772859 or Acot7.
- h2o + Lignoceroyl coenzyme A → H+ + CoA + lignoceric acid in the cytosol. acyl-CoA thioesterase (C24:0), encoded by Acot7 or Acot11 or Acot13 or LOC100773433 or Acot6.
- atp c10h12n5o13p3 + CoA + lignoceric acid → amp c10h12n5o7p + diphosphate + Lignoceroyl coenzyme A in the cytosol. fatty-acid--CoA ligase, encoded by Acsf3 or Slc27a1 or Acsbg2 or LOC100773414 or Slc27a2 or Slc27a3 or Slc27a4 or Slc27a5 or Slc27a6.
- H+ + malonyl coa c24h33n7o19p3s + heptadecanoyl coa → co2 + CoA + 3-oxononadecanoyl coenzyme a in the cytosol. Very-Long-Chain 3-Oxoacyl Coenzyme A Synthase, encoded by Elovl5 or Elovl1 or Elovl4 or Elovl3 or Elovl7 or LOC100763438 or Elovl2.
- H+ + NADPH + 3-oxononadecanoyl coenzyme a → NADP+ + 3-hydroxynonadecanoyl coenzyme a in the cytosol. Very-Long-Chain 3-Oxoacyl Coenzyme A Reductase, encoded by Hsd17b12.
- 3-hydroxynonadecanoyl coenzyme a → h2o + (2e)-nonadecenoyl coenzyme a in the cytosol. Very-Long-Chain (3R)-3-Hydroxyacyl Coenzyme A Dehydratase, encoded by Hacd3 or Higd2a or Hacd1 or Hacd4 or Hacd2.
- H+ + NADPH + (2e)-nonadecenoyl coenzyme a → NADP+ + nonadecanoyl coenzyme a in the cytosol. Very-Long-Chain Enoyl Coenzyme A Reductase, encoded by Tecr or Tecrl.
- atp c10h12n5o13p3 + CoA + nonadecanoic acid ⇌ amp c10h12n5o7p + diphosphate + nonadecanoyl coenzyme a in the cytosol. Long-Chain-Fatty-Acid Coenzyme A Ligase, encoded by Acsl4 or Acsbg1 or Acsl3 or Acsbg2 or Slc27a2 or Acsl1 or Acsl6 or Acsl5.
- h2o + nonadecanoyl coenzyme a → H+ + CoA + nonadecanoic acid in the cytosol. Palmitoyl Coenzyme A Hydrolase, encoded by LOC100753222 or LOC100753824 or Acot7 or Baat or LOC100756541 or Them5 or Them4 or LOC100772859 or LOC100773433 or LOC118238884.
- H+ + malonyl coa c24h33n7o19p3s + nonadecanoyl coenzyme a → co2 + CoA + 3-oxoheneicosanoyl coenzyme a in the cytosol. Very-Long-Chain 3-Oxoacyl Coenzyme A Synthase, encoded by Elovl5 or Elovl1 or Elovl4 or Elovl3 or Elovl7 or LOC100763438 or Elovl2.
- H+ + NADPH + 3-oxoheneicosanoyl coenzyme a → NADP+ + 3-hydroxyheneicosanoyl coenzyme a in the cytosol. Very-Long-Chain 3-Oxoacyl Coenzyme A Reductase, encoded by Hsd17b12.
- 3-hydroxyheneicosanoyl coenzyme a → h2o + (2e)-heneicosenoyl coenzyme a in the cytosol. Very-Long-Chain (3R)-3-Hydroxyacyl Coenzyme A Dehydratase, encoded by Hacd3 or Higd2a or Hacd1 or Hacd4 or Hacd2.
- H+ + NADPH + (2e)-heneicosenoyl coenzyme a → NADP+ + heneicosanoyl coenzyme a in the cytosol. Very-Long-Chain Enoyl Coenzyme A Reductase, encoded by Tecr or Tecrl.
- atp c10h12n5o13p3 + CoA + heneicosanoic acid ⇌ amp c10h12n5o7p + diphosphate + heneicosanoyl coenzyme a in the cytosol. Long-Chain-Fatty-Acid Coenzyme A Ligase, encoded by Acsl4 or Acsbg1 or Acsl3 or Acsbg2 or Slc27a2 or Acsl1 or Acsl6 or Acsl5.
- h2o + heneicosanoyl coenzyme a → H+ + CoA + heneicosanoic acid in the cytosol. Palmitoyl Coenzyme A Hydrolase, encoded by LOC100753222 or LOC100753824 or Acot7 or Baat or LOC100756541 or Them5 or Them4 or LOC100772859 or LOC100773433 or LOC118238884.
- CoA + heneicosanoylcarnitine ⇌ l-carnitine + heneicosanoyl coenzyme a in the cytosol. Carnitine O-Palmitoyltransferase, encoded by Cpt1a or Cpt1c or Cpt1b.
- arachidyl coenzyme a + l-carnitine ⇌ CoA + arachidyl carnitine in the cytosol. carnitine transferase, encoded by Cpt1c or Cpt1b or Cpt1a.
- arachidyl carnitine [cytosol] → arachidyl carnitine [mitochondrion]. transport into the mitochondria (carnitine), encoded by Slc25a20.
- CoA + arachidyl carnitine → l-carnitine + arachidyl coenzyme a in the mitochondrion. carnitine transferase, encoded by Cpt2.
- h2o + CoA + NAD+ + FAD + arachidyl coenzyme a → acetyl-coa + H+ + NADH + FADH2 + stearoyl-coa (n-c18:0coa) in the mitochondrion. Beta oxidation of long chain fatty acid, encoded by Acadm or Acadl or (Acadvl and Hadha and Hadhb and Decr1 and Eci1) or LOC100773350 or Eci2.
- h2o + CoA + NAD+ + FAD + stearoyl-coa (n-c18:0coa) → acetyl-coa + H+ + NADH + FADH2 + palmitoyl-coa (n-c16:0coa) in the mitochondrion. Beta oxidation of long chain fatty acid, encoded by Acadl and (Echs1 or Hadh or Hadha) and (Acaa2 or Hadhb).
- h2o + FAD + stearoyl-coa (n-c18:0coa) → FADH2 + 3-hydroxyoctadecanoyl-coa(4-) in the mitochondrion. Fatty Acid Beta Oxidation (C18->C18Oh), Mitochondrial, encoded by (Acadl or Acadvl) and Hadha.
- h2o + trans-octadec-2-enoyl-coa ⇌ 3-hydroxyoctadecanoyl-coa(4-) in the mitochondrion. 3-hydroxyacyl-CoA dehydratase (n-C18:0), encoded by Hadha.
- NAD+ + 3-hydroxyoctadecanoyl-coa(4-) → H+ + NADH + 3-oxooctadecanoyl-coa(4-) in the mitochondrion. 3-hydroxyacyl-CoA dehydrogenase (n-C18:0), encoded by Hadha or Hadh.
- CoA + 3-oxooctadecanoyl-coa(4-) → acetyl-coa + palmitoyl-coa (n-c16:0coa) in the mitochondrion. acetyl-CoA C-acyltransferase (n-C18:0), encoded by Acaa2 or Hadhb.
- 3-hydroxyoctadecanoyl-coa(4-) [mitochondrion] ⇌ 3-hydroxyoctadecanoyl-coa(4-) [cytosol]. Transport of (S)-3-Hydroxyoctadecanoyl Coenzyme A from Mitochondria into the Cytosol, encoded by Dbi.
- 3-hydroxyoctadecanoyl-coa(4-) → h2o + trans-octadec-2-enoyl-coa in the cytosol. Very-Long-Chain (3R)-3-Hydroxyacyl Coenzyme A Dehydratase, encoded by Hacd3 or Higd2a or Hacd1 or Hacd4 or Hacd2.
- h2o + trans-octadec-2-enoyl-coa → H+ + CoA + elaidic acid in the cytosol. acyl-CoA thioesterase (C18:12), encoded by Acot7 or Acot11 or Acot13 or Acot12 or Them4.
- atp c10h12n5o13p3 + CoA + elaidic acid → amp c10h12n5o7p + diphosphate + trans-octadec-2-enoyl-coa in the cytosol. fatty-acid--CoA ligase, encoded by Acsl1 or Acsl3 or Acsbg1 or Acsl4 or Acsl6 or LOC100772169 or Acsbg2 or Acsl5 or LOC100773414 or Slc27a3.
- l-carnitine + trans-octadec-2-enoyl-coa ⇌ CoA + elaidic carnitine in the cytosol. carnitine O-palmitoyltransferase, encoded by Cpt1c or Cpt1b or Cpt1a.
- elaidic carnitine [cytosol] → elaidic carnitine [mitochondrion]. transport into the mitochondria (carnitine), encoded by Slc25a20.
- CoA + elaidic carnitine → l-carnitine + trans-octadec-2-enoyl-coa in the mitochondrion. carnitine fatty-acyl transferase (elaidic carnitine), encoded by Cpt2.
- h2o + CoA + NAD+ + FAD + trans-octadec-2-enoyl-coa → acetyl-coa + H+ + NADH + FADH2 + 7e-hexadecenoyl coenzyme a in the mitochondrion. Beta oxidation fatty acid, encoded by (Acadl or Acadvl) and Hadha and Hadhb.
- h2o + CoA + NAD+ + FAD + 7e-hexadecenoyl coenzyme a → acetyl-coa + H+ + NADH + FADH2 + (5E)-tetradecenoyl-CoA in the mitochondrion. Beta oxidation fatty acid, encoded by (Acadvl or Acadl) and Hadha and Hadhb.
- h2o + CoA + NAD+ + FAD + (5E)-tetradecenoyl-CoA → acetyl-coa + H+ + NADH + FADH2 + (3e)c12:1 fatty acyl-coa, derived from c18:1 in the mitochondrion. Beta oxidation fatty acid, encoded by Acadl and Hadha and Hadhb.
- h2o + CoA + NAD+ + (3e)c12:1 fatty acyl-coa, derived from c18:1 → acetyl-coa + H+ + NADH + decanoyl-coa (n-c10:0coa) in the mitochondrion. Beta oxidation fatty acid, encoded by (Eci1 or LOC100773350 or Eci2) and Hadha and Hadhb.
- l-carnitine + 9e-octadecenoic acid ⇌ CoA + elaidic carnitine in the cytosol. Carnitine O-Palmitoyltransferase, encoded by Cpt1a or Cpt1c or Cpt1b.
- atp c10h12n5o13p3 + CoA + elaidic acid ⇌ amp c10h12n5o7p + diphosphate + 9e-octadecenoic acid in the cytosol. Long-Chain-Fatty-Acid Coenzyme A Ligase, encoded by Acsl4 or Acsbg1 or Acsl3 or Acsbg2 or Slc27a2 or Acsl1 or Acsl6 or Acsl5.
- h2o + 9e-octadecenoic acid → H+ + CoA + elaidic acid in the cytosol. Palmitoyl Coenzyme A Hydrolase, encoded by LOC100753222 or LOC100753824 or Acot7 or Baat or LOC100756541 or Them5 or Them4 or LOC100772859 or LOC100773433 or LOC118238884.
- FAD + stearoyl-coa (n-c18:0coa) → FADH2 + trans-octadec-2-enoyl-coa in the mitochondrion. acyl-CoA dehydrogenase (n-C18:0), encoded by Acadm or Acadl or Acadvl or Acad9.
- h2o + stearoyl-coa (n-c18:0coa) → CoA + H+ + octadecanoate (n-c18:0) in the mitochondrion. mitochondrial acyl-CoA thioesterase (C18:0) (EC 3.1.2.2), encoded by Acot7 or Acot12 or Acot9 or Acot13.
- FAD + arachidyl coenzyme a → FADH2 + trans-2-icosenoyl-CoA(4-) in the mitochondrion. acyl-CoA dehydrogenase (n-C20:0), encoded by Acadm or Acadl or Acadvl or Acad9.
- h2o + trans-2-icosenoyl-CoA(4-) ⇌ 3-hydroxyeicosanoyl-coa (4-) in the mitochondrion. 3-hydroxyacyl-CoA dehydratase (n-C20:0), encoded by Hadha.
- NAD+ + 3-hydroxyeicosanoyl-coa (4-) → H+ + NADH + 3-oxoicosanoyl-coa(4-) in the mitochondrion. 3-hydroxyacyl-CoA dehydrogenase (n-C20:0), encoded by Hadha or Hadh.
- CoA + 3-oxoicosanoyl-coa(4-) → acetyl-coa + stearoyl-coa (n-c18:0coa) in the mitochondrion. acetyl-CoA C-acyltransferase (n-C20:0), encoded by Acaa2 or Hadhb.
- h2o + arachidyl coenzyme a ⇌ CoA + H+ + arachidate in the mitochondrion. RE0577, encoded by LOC100772859 or Acot7.
- l-carnitine + dodecanoyl-coa (n-c12:0coa) ⇌ CoA + Lauroylcarnitine in the cytosol. Production of Dodecanoylcarnitine, encoded by Cpt1a or Cpt1b or Cpt1c.
- CoA + Lauroylcarnitine ⇌ l-carnitine + dodecanoyl-coa (n-c12:0coa) in the cytosol. Carnitine O-Palmitoyltransferase, encoded by Cpt1a or Cpt1c or Cpt1b.
- l-carnitine + palmitoyl-coa (n-c16:0coa) ⇌ CoA + L-Palmitoylcarnitine in the cytosol. production of Palmitoylcarnitine (EC 2.3.1.21), encoded by Cpt1c or Cpt1b or Cpt1a.
- L-Palmitoylcarnitine [cytosol] → L-Palmitoylcarnitine [mitochondrion]. C160 transport into the mitochondria, encoded by Slc25a20.
- l-carnitine + hexadec-2-enoyl-CoA ⇌ CoA + Hexadecenoyl carnitine in the cytosol. Palmitoyl-CoA:L-carnitine O-palmitoyltransferase Fatty acid metabolism EC:2.3.1.21, encoded by Cpt1c or Cpt1b or Cpt1a.
- Hexadecenoyl carnitine [cytosol] → Hexadecenoyl carnitine [mitochondrion]. C161 transport into the mitochondria, encoded by Slc25a20.
- CoA + Hexadecenoyl carnitine → l-carnitine + hexadec-2-enoyl-CoA in the mitochondrion. transport of Hexadecenoyl-CoA into mitochondrial matrix, encoded by Cpt2.
- l-carnitine + trans-hexadec-2-enoyl-coa ⇌ CoA + trans-hexadec-2-enoyl carnitine in the cytosol. carnitine O-palmitoyltransferase, encoded by Cpt1c or Cpt1b or Cpt1a.
- trans-hexadec-2-enoyl carnitine [cytosol] → trans-hexadec-2-enoyl carnitine [mitochondrion]. C161 transport into the mitochondria, encoded by Slc25a20.
- CoA + trans-hexadec-2-enoyl carnitine → l-carnitine + trans-hexadec-2-enoyl-coa in the mitochondrion. C161 transport into the mitochondria, encoded by Cpt2.
- l-carnitine + 7z-hexadecenoyl coenzyme a ⇌ CoA + trans-hexadec-2-enoyl carnitine in the cytosol. Carnitine O-Palmitoyltransferase, encoded by Cpt1a or Cpt1c or Cpt1b.
- l-carnitine + stearoyl-coa (n-c18:0coa) ⇌ CoA + stearoylcarnitine in the cytosol. production of stearoylcarnitine, encoded by Cpt1c or Cpt1b or Cpt1a.
- stearoylcarnitine [cytosol] → stearoylcarnitine [mitochondrion]. C180 transport into the mitochondria, encoded by Slc25a20.
- CoA + stearoylcarnitine → l-carnitine + stearoyl-coa (n-c18:0coa) in the mitochondrion. carnitine O-stearoyl transferase, encoded by Cpt2.
- l-carnitine + octadecenoyl-coa (n-c18:1coa) ⇌ CoA + octadecenoyl carnitine in the cytosol. transport of Octadecenoyl-CoA into mitochondrial matrix, encoded by Cpt1c or Cpt1b or Cpt1a.
- octadecenoyl carnitine [cytosol] → octadecenoyl carnitine [mitochondrion]. C181 transport into the mitochondria, encoded by Slc25a20.
- CoA + octadecenoyl carnitine → l-carnitine + octadecenoyl-coa (n-c18:1coa) in the mitochondrion. transport of Octadecenoyl-CoA into mitochondrial matrix, encoded by Cpt2.
- h2o + CoA + NAD+ + FAD + octadecenoyl-coa (n-c18:1coa) → acetyl-coa + H+ + NADH + FADH2 + 7z-hexadecenoyl coenzyme a in the mitochondrion. Beta oxidation fatty acid, encoded by (Acadl or Acadvl) and Hadha and Hadhb.
- FAD + octadecenoyl-coa (n-c18:1coa) → FADH2 + (2E,9Z)-octadecadienoyl-CoA(4-) in the mitochondrion. Long-Chain-Acyl Coenzyme A Dehydrogenase, encoded by Acadl or Acad9.
- l-carnitine + 13z-octadecenoyl coenzyme a ⇌ CoA + octadecenoyl carnitine in the cytosol. Carnitine O-Palmitoyltransferase, encoded by Cpt1a or Cpt1c or Cpt1b.
- c20:4-coa + l-carnitine ⇌ CoA + c20:4 carnitine in the cytosol. carnitine C20:4 transferase, encoded by Cpt1c or Cpt1b or Cpt1a.
- c20:4 carnitine [cytosol] → c20:4 carnitine [mitochondrion]. arachidonic acid transport into the mitochondria, encoded by Slc25a20.
- CoA + c20:4 carnitine → c20:4-coa + l-carnitine in the mitochondrion. arachidonic acid transport into the mitochondria, encoded by Cpt2.
- cervonyl coenzyme a + l-carnitine ⇌ CoA + cervonyl carnitine in the cytosol. carnitine C22:6 transferase, encoded by Cpt1c or Cpt1b or Cpt1a.
- cervonyl carnitine [cytosol] → cervonyl carnitine [mitochondrion]. C226 transport into the mitochondria, encoded by Slc25a20.
- CoA + cervonyl carnitine → l-carnitine + cervonyl coenzyme a in the mitochondrion. C226 transport into the mitochondria, encoded by Cpt2.
- FAD + cervonyl coenzyme a → FADH2 + (2E,4Z,7Z,10Z,13Z,16Z,19Z)-docosaheptaenoyl-coenzyme A in the mitochondrion. acyl-CoA dehydrogenase (n-3,C22:6), encoded by Acadvl.
- h2o + (2E,4Z,7Z,10Z,13Z,16Z,19Z)-docosaheptaenoyl-coenzyme A ⇌ 3(s)-hydroxy-docosa-7,10,13,16-all-cis-tetraenoyl-coa in the mitochondrion. 3-hydroxyacyl-CoA dehydratase (n-3,C22:6), encoded by Hadha.
- NAD+ + 3(s)-hydroxy-docosa-7,10,13,16-all-cis-tetraenoyl-coa → H+ + NADH + (7Z,10Z,13Z,16Z)-3-oxodocosatetraenoyl-CoA(4-) in the mitochondrion. 3-hydroxyacyl-CoA dehydrogenase (n-3,C22:6), encoded by Hadha.
- CoA + (7Z,10Z,13Z,16Z)-3-oxodocosatetraenoyl-CoA(4-) → acetyl-coa + timnodonyl coenzyme a in the mitochondrion. acetyl-CoA C-acyltransferase (n-3,C22:6), encoded by Acaa2 or Hadhb.
- h2o + cervonyl coenzyme a → CoA + H+ + cervonic acid, c22:6 n-3 in the mitochondrion. acyl-coenzyme A thioesterase (n-C22:6CoA), encoded by Acot7 or Acot11 or Acot13 or Acot12 or Them4.
- 10 h2o + 10 CoA + 10 NAD+ + 4 FAD + cervonyl coenzyme a → 11 acetyl-coa + 10 H+ + 10 NADH + 4 FADH2 in the mitochondrion. Beta Oxidation of Long Chain Fatty Acid, encoded by Acads or Acadm.
- FAD + cervonyl coenzyme a → FADH2 + 2,4,7,10,13,16,19-docosaheptenoyl coenzyme a in the mitochondrion. Fatty Acid Beta Oxidation (C22:6->C22:7), Mitochondrial, encoded by Acadvl.
- H+ + NADPH + 2,4,7,10,13,16,19-docosaheptenoyl coenzyme a → NADP+ + 3,7,10,13,16,19-docosahexenoyl coenzyme a in the mitochondrion. Fatty Acid Beta Oxidation (C22:7->C22:6), Mitochondrial, encoded by Decr1.
- 3,7,10,13,16,19-docosahexenoyl coenzyme a → (2E,7Z,10Z,13Z,16Z,19Z)-docosahexaenoyl-coenzyme A in the mitochondrion. Isomerization (C22:6), Mitochondrial, encoded by Eci1.
- h2o + CoA + NAD+ + (2E,7Z,10Z,13Z,16Z,19Z)-docosahexaenoyl-coenzyme A → acetyl-coa + H+ + NADH + (5Z,8Z,11Z,14Z,17Z)-icosapentaenoyl-CoA(4-) in the mitochondrion. Fatty Acid Beta Oxidation (C22:6->C20:5), Mitochondrial, encoded by Acadvl and Hadha and Hadhb.
- h2o + (5Z,8Z,11Z,14Z,17Z)-icosapentaenoyl-CoA(4-) → CoA + H+ + 5,8,11,14,17-eicosapentenoic acid in the mitochondrion. Hydrolysis of 5, 8, 11, 14, 17-Eicosapentenoylcoa to 5, 8, 11, 14, 17-Eicosapentenoic Acid, encoded by LOC100753522 or Acot7 or LOC100761464 or Acot13.
- h2o + CoA + NAD+ + FAD + (5Z,8Z,11Z,14Z,17Z)-icosapentaenoyl-CoA(4-) → acetyl-coa + H+ + NADH + FADH2 + (3z,6z,9z,12z,15z)-octadecapentaenoyl-coa (c18:5 fatty acyl-coa, derived from c20:5) in the mitochondrion. Fatty Acid Beta Oxidation (C20:5->C18:5), Mitochondrial, encoded by Acadvl and Hadha and Hadhb.
- l-carnitine + clupanodonyl coa ⇌ CoA + clupanodonyl carnitine in the cytosol. carnitine O-palmitoyltransferase, encoded by Cpt1c or Cpt1b or Cpt1a.
- clupanodonyl carnitine [cytosol] → clupanodonyl carnitine [mitochondrion]. transport into the mitochondria (carnitine), encoded by Slc25a20.
- CoA + clupanodonyl carnitine → l-carnitine + clupanodonyl coa in the mitochondrion. carnitine transferase, encoded by Cpt2.
- FAD + clupanodonyl coa → FADH2 + 2-trans-7,10,13,16,19-all-cis-docosahexaenoyl-coa in the mitochondrion. acyl-CoA dehydrogenase (n-3,C22:5), encoded by Acadvl.
- h2o + 2-trans-7,10,13,16,19-all-cis-docosahexaenoyl-coa ⇌ 3(s)-hydroxy-docosa-7,10,13,16,19-all-cis-pentaenoyl-coa in the mitochondrion. 3-hydroxyacyl-CoA dehydratase (n-3,C22:5), encoded by Hadha.
- NAD+ + 3(s)-hydroxy-docosa-7,10,13,16,19-all-cis-pentaenoyl-coa → H+ + NADH + 3-oxo-docosa-7,10,13,16,19-all-cis-pentaenoyl-coa in the mitochondrion. 3-hydroxyacyl-CoA dehydrogenase (n-3,C22:5), encoded by Hadha.
- CoA + 3-oxo-docosa-7,10,13,16,19-all-cis-pentaenoyl-coa → acetyl-coa + timnodonyl coenzyme a in the mitochondrion. acetyl-CoA C-acyltransferase (n-3,C22:5), encoded by Acaa2 or Hadhb.
- 10 h2o + 10 CoA + 10 NAD+ + 5 FAD + clupanodonyl coa → 11 acetyl-coa + 10 H+ + 10 NADH + 5 FADH2 in the mitochondrion. Enoyl Coenzyme A Hydratase, encoded by Hsd17b10 or Acadvl or Acadl or Acadm or Echs1 or Hadhb or Acaa2 or Acad9.
- l-carnitine + dihomo-gamma-linolenyl coenzyme a ⇌ CoA + O-dihomo-gamma-linolenyl-L-carnitine in the cytosol. carnitine O-palmitoyltransferase, encoded by Cpt1c or Cpt1b or Cpt1a.
- O-dihomo-gamma-linolenyl-L-carnitine [cytosol] → O-dihomo-gamma-linolenyl-L-carnitine [mitochondrion]. transport into the mitochondria (carnitine), encoded by Slc25a20.
- CoA + O-dihomo-gamma-linolenyl-L-carnitine → l-carnitine + dihomo-gamma-linolenyl coenzyme a in the mitochondrion. carnitine fatty-acyl transferase (Dihomo-gamma-linolenyl carnitine), encoded by Cpt2.
- h2o + CoA + NAD+ + FAD + dihomo-gamma-linolenyl coenzyme a → acetyl-coa + H+ + NADH + FADH2 + gamma-linolenoyl-coa in the mitochondrion. Beta oxidation of fatty acid, encoded by (Acadvl or Acadl) and Hadha and Hadhb.
- FAD + dihomo-gamma-linolenyl coenzyme a → FADH2 + (2E,8Z,11Z,14Z)-icosatetraenoyl-CoA(4-) in the mitochondrion. acyl-CoA dehydrogenase (n-6,C20:3), encoded by Acadl or Acadvl or Acad9.
- l-carnitine + 4,8 dimethylnonanoyl-coa ⇌ CoA + 4,8 dimethylnonanoyl carnitine in the cytosol. carnitine O-palmitoyltransferase, encoded by Cpt1c or Cpt1b or Cpt1a.
- 4,8 dimethylnonanoyl carnitine [cytosol] → 4,8 dimethylnonanoyl carnitine [mitochondrion]. 4,8 dimethylnonanoyl crn transport, encoded by Slc25a20.
- CoA + 4,8 dimethylnonanoyl carnitine → l-carnitine + 4,8 dimethylnonanoyl-coa in the mitochondrion. carnitine fatty-acyl transferase (4,8 dimethylnonanoyl carnitine), encoded by Cpt2.
- 4,8 dimethylnonanoyl-coa ⇌ 4(s),8-dimethyl-nonanoyl-coa in the mitochondrion. alpha-Methylacyl-CoA racemase (dimethyl-nonanoyl-CoA), encoded by LOC100758278.
- FAD + 4(s),8-dimethyl-nonanoyl-coa → FADH2 + 4(r),8-dimethyl-trans-2-nonenoyl coenzyme a in the mitochondrion. acyl-CoA dehydrogenase (dimethyl-nonanoyl-CoA), encoded by Acadl or Acadvl or Acad9.
- h2o + 4(r),8-dimethyl-trans-2-nonenoyl coenzyme a ⇌ 3(s)-hydroxy-4(r),8-dimethyl-nonanoyl-coa in the mitochondrion. 3-hydroxyacyl-CoA dehydratase (dimethyl-nonanoyl-CoA), encoded by Hadha.
- NAD+ + 3(s)-hydroxy-4(r),8-dimethyl-nonanoyl-coa → H+ + NADH + 3-oxo-4(r),8-dimethyl-nonanoyl-coa in the mitochondrion. 3-hydroxyacyl-CoA dehydrogenase (dimethyl-nonanoyl-CoA), encoded by Hadha.
- CoA + 3-oxo-4(r),8-dimethyl-nonanoyl-coa → acetyl-coa + 2,6 dimethylheptanoyl-coa in the mitochondrion. acetyl-CoA C-acyltransferase (dimethyl-nonanoyl-CoA), encoded by Acaa2 or Hadhb.
- 2,6 dimethylheptanoyl-coa ⇌ 2(s),6-dimethyl-heptanoyl-coa in the mitochondrion. alpha-Methylacyl-CoA racemase (dimethyl-heptanoyl-CoA), encoded by LOC100758278.
- FAD + 2(s),6-dimethyl-heptanoyl-coa → FADH2 + 2,6-dimethyl-trans-2-heptenoyl coenzyme a in the mitochondrion. acyl-CoA dehydrogenase (dimethyl-heptanoyl-CoA), encoded by Acadl or Acadvl or Acad9.
- h2o + 2,6-dimethyl-trans-2-heptenoyl coenzyme a ⇌ 3(s)-hydroxy-2(s),6-dimethyl-heptanoyl-coa in the mitochondrion. 3-hydroxyacyl-CoA dehydratase (dimethyl-heptanoyl-CoA), encoded by Hadha.
- NAD+ + 3(s)-hydroxy-2(s),6-dimethyl-heptanoyl-coa → H+ + NADH + 3-oxo-(2s)-methylisocapryloyl-coa in the mitochondrion. 3-hydroxyacyl-CoA dehydrogenase (dimethyl-heptanoyl-CoA), encoded by Hadha.
- CoA + 3-oxo-(2s)-methylisocapryloyl-coa → propanoyl-coa + 4-methyl-pentanoyl-coa in the mitochondrion. acetyl-CoA C-acyltransferase (dimethyl-heptanoyl-CoA), encoded by Scp2 or Scp2d1.
- FAD + 4-methyl-pentanoyl-coa → FADH2 + 4-methyl-trans-2-pentenoyl coenzyme a in the mitochondrion. acyl-CoA dehydrogenase (methyl-pentanoyl-CoA), encoded by Acadl or Acadvl or Acad9.
- h2o + 4-methyl-trans-2-pentenoyl coenzyme a ⇌ 3(s)-hydroxy-4-methyl-pentanoyl-coa in the mitochondrion. 3-hydroxyacyl-CoA dehydratase (methyl-pentanoyl-CoA), encoded by Hadha.
- NAD+ + 3(s)-hydroxy-4-methyl-pentanoyl-coa → H+ + NADH + 3-oxo-4-methyl-pentanoyl-coa in the mitochondrion. 3-hydroxyacyl-CoA dehydrogenase (methyl-pentanoyl-CoA), encoded by Hadha.
- CoA + 3-oxo-4-methyl-pentanoyl-coa → acetyl-coa + isobutyryl-coa in the mitochondrion. acetyl-CoA C-acyltransferase (methyl-pentanoyl-CoA), encoded by Acaa2 or Hadhb.
- FAD + 4-methyl-pentanoyl coenzyme a ⇌ FADH2 + 4-methyl-trans-2-pentenoyl coenzyme a in the mitochondrion. RE3186M, encoded by Acadm or Acadl or Acadsb or Acad11.
- h2o + 4-methyl-trans-2-pentenoyl coenzyme a ⇌ 3(s)-hydroxy-4-methyl-pentanoyl coenzyme a in the mitochondrion. Enoyl Coenzyme A Hydratase, encoded by Echs1 or Hadha or Ehhadh.
- NAD+ + 3(s)-hydroxy-4-methyl-pentanoyl coenzyme a ⇌ H+ + NADH + 3-oxo-4-methyl-pentanoyl coenzyme a in the mitochondrion. 3-Hydroxyacyl Coenzyme A Dehydrogenase, encoded by Hadha or Ehhadh or Hadh or Hsd17b10 or Hadhb.
- CoA + 3-oxo-(2s)-methylisocapryloyl coenzyme a ⇌ propanoyl-coa + 4-methyl-pentanoyl coenzyme a in the mitochondrion. Acetyl Coenzyme A C-Acyltransferase, encoded by Scp2.
- FAD + 2(s),6-dimethyl-heptanoyl coenzyme a ⇌ FADH2 + 2,6-dimethyl-trans-2-heptenoyl coenzyme a in the mitochondrion. RE3185M, encoded by Acadm or Acadl or Acadsb or Acad11.
- h2o + 2,6-dimethyl-trans-2-heptenoyl coenzyme a ⇌ 3(s)-hydroxy-2(s),6-dimethyl-heptanoyl coenzyme a in the mitochondrion. Enoyl Coenzyme A Hydratase, encoded by Echs1 or Hadha or Ehhadh.
- NAD+ + 3(s)-hydroxy-2(s),6-dimethyl-heptanoyl coenzyme a ⇌ H+ + NADH + 3-oxo-(2s)-methylisocapryloyl coenzyme a in the mitochondrion. 3-Hydroxyacyl Coenzyme A Dehydrogenase, encoded by Hadha or Ehhadh or Hadh or Hsd17b10 or Hadhb.
- NAD+ + 3(s)-hydroxy-4(r),8-dimethyl-nonanoyl coenzyme a ⇌ H+ + NADH + 3-oxo-4(r),8-dimethyl-nonanoyl-coa in the mitochondrion. 3-Hydroxyacyl Coenzyme A Dehydrogenase, encoded by Hadha or Ehhadh or Hadh or Hsd17b10 or Hadhb.
- FAD + 4,8 dimethylnonanoyl-coa ⇌ FADH2 + 4(r),8-dimethyl-trans-2-nonenoyl coenzyme a in the mitochondrion. RE3184M, encoded by Acadm or Acadl or Acadsb or Acad11.
- h2o + 4(r),8-dimethyl-trans-2-nonenoyl coenzyme a ⇌ 3(s)-hydroxy-4(r),8-dimethyl-nonanoyl coenzyme a in the mitochondrion. Enoyl Coenzyme A Hydratase, encoded by Echs1 or Hadha or Ehhadh.
- h2o + CoA + NAD+ + FAD + 4,8 dimethylnonanoyl-coa → acetyl-coa + H+ + NADH + FADH2 + 2,6 dimethylheptanoyl-coa in the mitochondrion. Beta oxidation of long chain fatty acid, encoded by Acadm or Acadl or (Acadvl and Hadha and Hadhb and Decr1 and Eci1) or LOC100773350 or Eci2.
- FAD + 4,8 dimethylnonanoyl-coa → 2 H+ + FADH2 + 4(r),8-dimethyl-trans-2-nonenoyl coenzyme a in the mitochondrion. Medium-Chain Acyl Coenzyme A Dehydrogenase, encoded by Acadl or Acadm.
- l-carnitine + eicosatetranoyl coenzyme a ⇌ CoA + eicosatetranoyl carnitine in the cytosol. carnitine O-palmitoyltransferase, encoded by Cpt1c or Cpt1b or Cpt1a.
- eicosatetranoyl carnitine [cytosol] → eicosatetranoyl carnitine [mitochondrion]. transport into the mitochondria (carnitine), encoded by Slc25a20.
- CoA + eicosatetranoyl carnitine → l-carnitine + eicosatetranoyl coenzyme a in the mitochondrion. carnitine fatty-acyl transferase (eicosatetranoyl carnitine), encoded by Cpt2.
- FAD + eicosatetranoyl coenzyme a → FADH2 + eicosa-2e,8z,11z,14z,17z-pentaenoyl-coa in the mitochondrion. acyl-CoA dehydrogenase (n-3,C20:4), encoded by Acadvl.
- h2o + eicosa-2e,8z,11z,14z,17z-pentaenoyl-coa ⇌ 3(s)-hydroxy-all-cis-8,11,14,17-eicosatetraenoyl-coa in the mitochondrion. 3-hydroxyacyl-CoA dehydratase (n-3,C20:4), encoded by Hadha.
- NAD+ + 3(s)-hydroxy-all-cis-8,11,14,17-eicosatetraenoyl-coa → H+ + NADH + 3-oxo-eicosa-8,11,14,17-all-cis-tetraenoyl-coa in the mitochondrion. 3-hydroxyacyl-CoA dehydrogenase (n-3,C20:4), encoded by Hadha.
- CoA + 3-oxo-eicosa-8,11,14,17-all-cis-tetraenoyl-coa → acetyl-coa + stearidonyl coenzyme a in the mitochondrion. acetyl-CoA C-acyltransferase (n-3,C20:4), encoded by Acaa2 or Hadhb.
- h2o + CoA + NAD+ + FAD + eicosatetranoyl coenzyme a → acetyl-coa + H+ + NADH + FADH2 + stearidonyl coenzyme a in the mitochondrion. Beta Oxidation Fatty Acid, encoded by (Acadvl or Acadl) and Hadha and Hadhb.
- 9 h2o + 9 CoA + 9 NAD+ + 5 FAD + eicosatetranoyl coenzyme a → 10 acetyl-coa + 9 H+ + 9 NADH + 5 FADH2 in the mitochondrion. Enoyl Coenzyme A Hydratase, encoded by Hsd17b10 or Acadvl or Acadl or Acadm or Echs1 or Hadhb or Acaa2 or Acad9.
- l-carnitine + succinyl coenzyme a ⇌ CoA + succinyl carnitine in the cytosol. Succ->C4Dcc, encoded by Cpt1a or Cpt1b or Cpt1c.
- CoA + tridecanoylcarnitine ⇌ l-carnitine + tridecanoyl coenzyme a in the cytosol. Carnitine O-Palmitoyltransferase, encoded by Cpt1a or Cpt1c or Cpt1b.
- CoA + tetradecanoylcarnitine ⇌ l-carnitine + tetradecanoyl-coa (n-c14:0coa) in the cytosol. Carnitine O-Palmitoyltransferase, encoded by Cpt1a or Cpt1c or Cpt1b.
- 2 H+ + l-carnitine + 9e-tetradecenoyl coenzyme a ⇌ CoA + tetradecanoylcarnitine in the cytosol. Carnitine O-Palmitoyltransferase, encoded by Cpt1a or Cpt1c or Cpt1b.
- l-carnitine + tetradecanoyl-coa (n-c14:0coa) ⇌ CoA + tetradecanoylcarnitine in the cytosol. Production of Myristoylcarnitine, encoded by Cpt1b or Cpt1a or Cpt1c or Cpt2.
- tetradecanoylcarnitine [cytosol] → tetradecanoylcarnitine [mitochondrion]. transport into the mitochondria (carnitine), encoded by Slc25a20.
- l-carnitine + cis-7-tetradecenoyl-CoA ⇌ CoA + tetradecenoylcarnitine(7) in the cytosol. Carnitine O-Palmitoyltransferase, encoded by Cpt1a or Cpt1c or Cpt1b.
- l-carnitine + (5Z)-tetradecenoyl-CoA(4-) ⇌ CoA + tetradecenoylcarnitine(9) in the cytosol. Carnitine O-Palmitoyltransferase, encoded by Cpt1a or Cpt1c or Cpt1b.
- CoA + Vaccenyl carnitine ⇌ l-carnitine + cis-vaccenoyl CoA in the cytosol. Carnitine O-Palmitoyltransferase, encoded by Cpt1a or Cpt1c or Cpt1b.
- l-carnitine + (7Z)-octadecenoyl-CoA ⇌ CoA + octadecenoylcarnitine(11) in the cytosol. Carnitine O-Palmitoyltransferase, encoded by Cpt1a or Cpt1c or Cpt1b.
- CoA + nonadecanoylcarnitine ⇌ l-carnitine + nonadecanoyl coenzyme a in the cytosol. Carnitine O-Palmitoyltransferase, encoded by Cpt1a or Cpt1c or Cpt1b.
- l-carnitine + 13z-eicosenoyl coenzyme a ⇌ CoA + eicosenoylcarnitine(7) in the cytosol. Carnitine O-Palmitoyltransferase, encoded by Cpt1a or Cpt1c or Cpt1b.
- l-carnitine + 11-cis-eicosenoyl-coa ⇌ CoA + eicosenoylcarnitine(9) in the cytosol. Carnitine O-Palmitoyltransferase, encoded by Cpt1a or Cpt1c or Cpt1b.
- l-carnitine + 9z-eicosenoyl coenzyme a ⇌ CoA + eicosenoylcarnitine(11) in the cytosol. Carnitine O-Palmitoyltransferase, encoded by Cpt1a or Cpt1c or Cpt1b.
- l-carnitine + 8z,11z-eicosadienoyl coenzyme a ⇌ CoA + 8z,11z-eicosadienoylcarnitine in the cytosol. Carnitine O-Palmitoyltransferase, encoded by Cpt1a or Cpt1c or Cpt1b.
- l-carnitine + 5z,8z,11z-eicosatrienoyl coenzyme a ⇌ CoA + 5z,8z,11z-eicosatrienoylcarnitine in the cytosol. Carnitine O-Palmitoyltransferase, encoded by Cpt1a or Cpt1c or Cpt1b.
- CoA + docosanoylcarnitine ⇌ l-carnitine + docosanoyl coenzyme a in the cytosol. Carnitine O-Palmitoyltransferase, encoded by Cpt1a or Cpt1c or Cpt1b.
- l-carnitine + Docosenoyl-CoA ⇌ CoA + docosenoylcarnitine in the cytosol. Carnitine O-Palmitoyltransferase, encoded by Cpt1a or Cpt1c or Cpt1b.
- l-carnitine + 11z-docosenoyl coenzyme a ⇌ CoA + docosenoylcarnitine(11) in the cytosol. Carnitine O-Palmitoyltransferase, encoded by Cpt1a or Cpt1c or Cpt1b.
- CoA + octadecatrienoylcarnitine ⇌ l-carnitine + (9Z,12Z,15Z-Octadecatrienoyl) coenzyme A in the cytosol. Carnitine O-Palmitoyltransferase, encoded by Cpt1a or Cpt1c or Cpt1b.
- l-carnitine + 11z,14z,17z-eicosatrienoyl coenzyme a ⇌ CoA + 11z,14z,17z-eicosatrienoylcarnitine in the cytosol. Carnitine O-Palmitoyltransferase, encoded by Cpt1a or Cpt1c or Cpt1b.
- l-carnitine + 13z,16z,19z-docosatrienoyl coenzyme a ⇌ CoA + 13z,16z,19z-docosatrienoylcarnitine in the cytosol. Carnitine O-Palmitoyltransferase, encoded by Cpt1a or Cpt1c or Cpt1b.
- l-carnitine + all-cis-10,13,16,19-docosatetraenoyl-coa ⇌ CoA + 10z,13z,16z,19z-docosatetraenoylcarnitine in the cytosol. Carnitine O-Palmitoyltransferase, encoded by Cpt1a or Cpt1c or Cpt1b.
- l-carnitine + cis,cis-11,14-eicosadienoyl-coa ⇌ CoA + 11z,14z-eicosadienoylcarnitine in the cytosol. Carnitine O-Palmitoyltransferase, encoded by Cpt1a or Cpt1c or Cpt1b.
- l-carnitine + 13z,16z-docosadienoyl coenzyme a ⇌ H+ + CoA + 13z,16z-docosadienoylcarnitine in the cytosol. Carnitine O-Palmitoyltransferase, encoded by Cpt1a or Cpt1c or Cpt1b.
- l-carnitine + cis,cis,cis-10,13,16-docosatrienoyl-coa ⇌ CoA + 10z,13z,16z-docosatrienoylcarnitine in the cytosol. Carnitine O-Palmitoyltransferase, encoded by Cpt1a or Cpt1c or Cpt1b.
- l-carnitine + heptadecanoyl coa ⇌ CoA + heptadecanoyl carnitine in the cytosol. carnitine fatty-acyl transferase, encoded by Cpt1c or Cpt1b or Cpt1a.
- heptadecanoyl carnitine [cytosol] → heptadecanoyl carnitine [mitochondrion]. heptadecanoate transport into the mitochondria, encoded by Slc25a20.
- CoA + heptadecanoyl carnitine → l-carnitine + heptadecanoyl coa in the mitochondrion. heptadecanoate transport into the mitochondria, encoded by Cpt2.
- FAD + heptadecanoyl coa → FADH2 + (2e)-heptadecenoyl-coa in the mitochondrion. acyl-CoA dehydrogenase (n-C17:0), encoded by Acadm or Acadl or Acadvl or Acad9.
- h2o + (2e)-heptadecenoyl-coa → 3-hydroxyheptadecanoyl-coa in the mitochondrion. 3-hydroxyacyl-CoA dehydratase (n-C17:0), encoded by Hadha.
- NAD+ + 3-hydroxyheptadecanoyl-coa → H+ + NADH + 3-oxoheptadecanoyl-coa in the mitochondrion. 3-hydroxyacyl-CoA dehydrogenase (n-C17:0), encoded by Hsd17b10 or Hadha or Hadh.
- CoA + 3-oxoheptadecanoyl-coa → acetyl-coa + pentadecanoyl coenzyme a in the mitochondrion. acetyl-CoA C-acyltransferase (n-C17:0), encoded by Acaa2 or Hadhb.
- FAD + pentadecanoyl coenzyme a → FADH2 + (2e)-pentadecenoyl coenzyme a in the mitochondrion. acyl-CoA dehydrogenase (n-C15:0), encoded by Acadm or Acadl or Acadvl or Acad9.
- h2o + (2e)-pentadecenoyl coenzyme a → 3-hydroxypentadecanoyl coenzyme a in the mitochondrion. 3-hydroxyacyl-CoA dehydratase (n-C15:0), encoded by Hadha.
- NAD+ + 3-hydroxypentadecanoyl coenzyme a → H+ + NADH + 3-oxoisopentadecanoyl-CoA(4-) in the mitochondrion. 3-hydroxyacyl-CoA dehydrogenase (n-C15:0), encoded by Hadha or Hadh.
- CoA + 3-oxoisopentadecanoyl-CoA(4-) → acetyl-coa + tridecanoyl coenzyme a in the mitochondrion. acetyl-CoA C-acyltransferase (n-C15:0), encoded by Hadha or Hadhb or Acaa2.
- FAD + tridecanoyl coenzyme a → FADH2 + (2e)-tridecenoyl-coa in the mitochondrion. acyl-CoA dehydrogenase (n-C13:0), encoded by Acadm or Acadl or Acadvl or Acad9.
- h2o + (2e)-tridecenoyl-coa → 3-hydroxytridecanoyl-coa in the mitochondrion. 3-hydroxyacyl-CoA dehydratase (n-C13:0), encoded by Hadha or Echs1.
- NAD+ + 3-hydroxytridecanoyl-coa → H+ + NADH + 3-oxotridecanoyl-coa in the mitochondrion. 3-hydroxyacyl-CoA dehydrogenase (n-C13:0), encoded by Hsd17b10 or Hadha or Hadh.
- CoA + 3-oxotridecanoyl-coa → acetyl-coa + undecanoyl coenzyme a in the mitochondrion. acetyl-CoA C-acyltransferase (n-C13:0), encoded by Hadha or Hadhb or Acaa2.
- FAD + undecanoyl coenzyme a → FADH2 + (2e)-undecenoyl-coa in the mitochondrion. acyl-CoA dehydrogenase (n-C11:0), encoded by Acadm or Acadl or Acadvl or Acad9.
- h2o + (2e)-undecenoyl-coa → 3-hydroxyundecanoyl-coa in the mitochondrion. 3-hydroxyacyl-CoA dehydratase (n-C11:0), encoded by Hadha or Echs1.
- NAD+ + 3-hydroxyundecanoyl-coa → H+ + NADH + 3-oxoundecanoyl-coa in the mitochondrion. 3-hydroxyacyl-CoA dehydrogenase (n-C11:0), encoded by Hsd17b10 or Hadha or Hadh.
- CoA + 3-oxoundecanoyl-coa → acetyl-coa + nonanoyl coenzyme a in the mitochondrion. acetyl-CoA C-acyltransferase (n-C11:0), encoded by Acaa2 or Hadhb.
- FAD + nonanoyl coenzyme a → FADH2 + (2e)-nonenoyl-coa in the mitochondrion. acyl-CoA dehydrogenase (n-C9:0), encoded by Acadm or Acadl or Acadvl or Acad9.
- h2o + (2e)-nonenoyl-coa → (3R)-hydroxynonanoyl-CoA in the mitochondrion. 3-hydroxyacyl-CoA dehydratase (n-C9:0), encoded by Hadha.
- NAD+ + (3R)-hydroxynonanoyl-CoA → H+ + NADH + 3-oxononanoyl-coa in the mitochondrion. 3-hydroxyacyl-CoA dehydrogenase (n-C9:0), encoded by Hadha or Hadh.
- CoA + 3-oxononanoyl-coa → acetyl-coa + heptanoyl coenzyme a in the mitochondrion. acetyl-CoA C-acyltransferase (n-C9:0), encoded by Acaa2 or Hadhb.
- FAD + heptanoyl coenzyme a → FADH2 + (2e)-heptenoyl-coa in the mitochondrion. acyl-CoA dehydrogenase (n-C7:0), encoded by Acadm or Acadl or Acadvl or Acad9.
- h2o + (2e)-heptenoyl-coa → 3-hydroxyheptanoyl-coa in the mitochondrion. 3-hydroxyacyl-CoA dehydratase (n-C7:0), encoded by Hadha.
- NAD+ + 3-hydroxyheptanoyl-coa → H+ + NADH + 3-oxoheptanoyl-coa in the mitochondrion. 3-hydroxyacyl-CoA dehydrogenase (n-C7:0), encoded by Hadha or Hadh.
- CoA + 3-oxoheptanoyl-coa → acetyl-coa + pentanoyl coenzyme a in the mitochondrion. acetyl-CoA C-acyltransferase (n-C7:0), encoded by Acaa2 or Hadhb.
- FAD + pentanoyl coenzyme a → FADH2 + (2e)-pentenoyl-coa in the mitochondrion. acyl-CoA dehydrogenase (n-C5:0), encoded by Acadm or Acadl or Acadvl or Acad9.
- h2o + (2e)-pentenoyl-coa → (S)-3-hydroxypentanoyl-CoA in the mitochondrion. 3-hydroxyacyl-CoA dehydratase (n-C5:0), encoded by Hadha.